Biosynthesis of vancomycin group antibiotics in Methanosarcina mazei Tuc01
Subsystem of Path2Models BMID000000142547, a genome-scale metabolic model of Methanosarcina mazei Tuc01. It holds 1 reaction and 1 gene.
The model assigns no subsystems; reactions are grouped by the KEGG pathway of their KEGG reaction, so a group may be only a fragment of its pathway. Arrows are two-way because the pipeline did not curate directions.

1. dTDPglucose 4,6-hydro-lyase (MNXR5009_i), EC 4.2.1.46
   H2O + dTDP-4-dehydro-6-deoxy-alpha-D-glucose <=> dTDP-alpha-D-glucose  (intracellular)
   Genes: rfbB [MmTuc01_1219]